Histidine metabolism in Provencibacterium massiliense
Subsystem of 1841868.3 (emmamglass/ProbioticsAndWomensHealth), a genome-scale metabolic model of Provencibacterium massiliense. It holds 12 reactions and 17 genes.
The model file names no subsystems; reactions are grouped by the subsystem or pathway that their identifiers have in BiGG, VMH, KEGG or MetaCyc, so a group may be only a fragment of its pathway.
Identifiers like brw:GOP56_12840 are KEGG genes, often of other species, which seem to stand in for this genome's matching genes.

- 4-Imidazolone-5-propanoate + H2O → N-Formimino-L-glutamate in the cytosol. 4-imidazolone-5-propanoate amidohydrolase (EC 3.5.2.7), encoded by brw:GOP56_12840 or anm:GFC28_357.
- Imidazole acetaldehyde + H2O + NAD ⇌ 4-Imidazoleacetate + NADH + 2 H+ in the cytosol. Imidazole acetaldehyde:NAD+ oxidoreductase (EC 1.2.1.3), encoded by cazo:G3A45_08030.
- ATP + PRPP → Phosphoribosyl-ATP + PPi + H+ in the cytosol. Phosphoribosyladenosine Triphosphate:Pyrophosphate Phosphoribosyltransferase (EC 2.4.2.17), encoded by blau:DQQ01_14570.
- H2O + Phosphoribosyl-ATP → PPi + 2 H+ + Phosphoribosyl-AMP in the cytosol. Phosphoribosyl-Atp Pyrophosphatase (EC 3.6.1.31), encoded by bpro:PMF13cell1_01204.
- Phosphoribosyl-AMP + H2O ⇌ phosphoribosylformiminoaicar-phosphate in the cytosol. 1-(5-phospho-D-ribosyl)-AMP 1,6-hydrolase (EC 3.5.4.19), encoded by byl:A4V09_21105.
- phosphoribosylformiminoaicar-phosphate ⇌ phosphoribulosylformimino-AICAR-phosphate in the cytosol. 1-(5-Phosphoribosyl)-5-[(5-Phosphoribosylamino)Methylideneamino]Imidazole-4-Carboxamide Ketol-Isomerase (EC 5.3.1.16), encoded by rch:RUM_19730.
- L-Glutamine + phosphoribulosylformimino-AICAR-phosphate → L-Glutamate + H+ + D-erythro-imidazol-glycerol-phosphate + AICAR in the cytosol. GLUTAMIDOTRANS-RXN (EC 2.4.2.-, 4.1.3.-, 4.3.2.10), encoded by bpro:PMF13cell1_01206 or byl:A4V09_21090.
- L-Glutamate + imidazole acetol-phosphate ⇌ 2-Oxoglutarate + L-histidinol-phosphate in the cytosol. 5-Amino-2-oxopentanoate:2-oxoglutarate aminotransferase (EC 2.6.1.9), encoded by rch:RUM_19700 or eha:Ethha_2246.
- L-histidinol-phosphate + H2O → L-Histidinol + Phosphate in the cytosol. HISTIDPHOS-RXN (EC 3.1.3.15), encoded by abao:BEQ56_11690 or dsy:DSY1025 or rbp:B6259_03455 or tap:GZ22_00955.
- NAD + L-Histidinol ⇌ NADH + H+ + L-Histidinal in the cytosol. Histidinol dehydrogenase (EC 1.1.1.23), encoded by ral:Rumal_2118.
- L-Histidinal + H2O + NAD ⇌ L-Histidine + NADH + 2 H+ in the cytosol. Histidinal dehydrogenase (EC 1.1.1.23), encoded by ral:Rumal_2118.
- D-erythro-imidazol-glycerol-phosphate → imidazole acetol-phosphate + H2O in the cytosol. D-erythro-1-(Imidazol-4-yl)glycerol 3-phosphate hydro-lyase (EC 4.2.1.19), encoded by ruk:A4V00_16725.

Genes: ruk:A4V00_16725, brw:GOP56_12840, anm:GFC28_357, byl:A4V09_21105, abao:BEQ56_11690, dsy:DSY1025, rbp:B6259_03455, tap:GZ22_00955, ral:Rumal_2118, rch:RUM_19700, eha:Ethha_2246, rch:RUM_19730, bpro:PMF13cell1_01206, byl:A4V09_21090, cazo:G3A45_08030, blau:DQQ01_14570, bpro:PMF13cell1_01204